One subsystem of AGORA2 Salmonella enterica subsp enterica serovar Heidelberg str CFSAN00325, a genome-scale metabolic model of Salmonella enterica subsp enterica serovar Heidelberg str CFSAN00325, version 2.01: 9 reactions and 10 genes.

reaction | equation | compartment | EC | gene rule | PMID
galactonate dehydratase | D-Galactonate -> 2-Dehydro-3-deoxy-D-galactonate + H2O | cytosol | 4.2.1.6 | CFSAN00325_RS39625 | -
2-dehydro-3-deoxygalactonokinase | 2-Dehydro-3-deoxy-D-galactonate + ATP -> 2-Dehydro-3-deoxy-D-galactonate 6-phosphate + ADP + H+ | cytosol | 2.7.1.58 | CFSAN00325_RS39615 | -
2-dehydro-3-deoxy-6-phosphogalactonate aldolase | 2-Dehydro-3-deoxy-D-galactonate 6-phosphate <-> Glyceraldehyde 3-phosphate + Pyruvate | cytosol | 4.1.2.21 | CFSAN00325_RS39620 | -
Galactokinase | ATP + D-Galactose -> ADP + D-galactopyranose 1-phosphate + H+ | cytosol | 2.7.1.6 | CFSAN00325_RS25325 | -
Galactose-1-Phosphate Uridylyltransferase | D-galactopyranose 1-phosphate + H+ + UTP <-> Diphosphate + UDP-D-galactose(2-) | cytosol | 2.7.7.10, 2.7.7.64 | CFSAN00325_RS25330 | -
UDPglucose 4-Epimerase | UDPglucose <-> UDP-D-galactose(2-) | cytosol | 5.1.3.2 | CFSAN00325_RS30815 or CFSAN00325_RS25335 | -
UDPglucose-Hexose-1-Phosphate Uridylyltransferase | D-galactopyranose 1-phosphate + UDPglucose <-> D-Glucose 1-phosphate + UDP-D-galactose(2-) | cytosol | 2.7.7.12 | - | -
UTP-Glucose-1-Phosphate Uridylyltransferase | D-Glucose 1-phosphate + H+ + UTP <-> Diphosphate + UDPglucose | cytosol | 2.7.7.9 | CFSAN00325_RS30770 or CFSAN00325_RS32445 | -
Galactitol-1-phosphate dehydrogenase | Galactitol 1-phosphate + NAD+ <-> H+ + NADH + D-Tagatose 6-phosphate | cytosol | 1.1.1.251 | CFSAN00325_RS29440 | -

Genes: CFSAN00325_RS39615, CFSAN00325_RS39620, CFSAN00325_RS39625, CFSAN00325_RS25325, CFSAN00325_RS25330, CFSAN00325_RS30770, CFSAN00325_RS32445, CFSAN00325_RS29440, CFSAN00325_RS30815, CFSAN00325_RS25335

Subsystem: Galactose metabolism